Beta oxidation of poly-unsaturated fatty acids (mitochondrial) in Homo sapiens
Subsystem of blankName (saracardoso/Metabolic_Models), a genome-scale metabolic model of Homo sapiens. It holds 22 reactions and 11 genes.

reaction | equation | compartment | EC | gene rule | PMID
MAR01174 | 3-oxo-10(R)-hydroxy-octadeca-(6E,8E,12Z)-trienoate + CoA -> 8(R)-hydroxy-hexadeca-(4E,6E,10Z)-trienoate + acetyl-CoA | mitochondria | 2.3.1.16, 1.1.1.211 | HADHA and HADHB and ACAA2 | 11356170
MAR01175 | 8(R)-hydroxy-hexadeca-(4E,6E,10Z)-trienoate + O2 -> 8(R)-hydroxy-hexadeca-(2E,4E,6E,10Z)-tetraenoate + H2O2 | mitochondria | 1.3.3.6 | ACOX3 or ACOX1 | 11356170
MAR01176 | 8(R)-hydroxy-hexadeca-(2E,4E,6E,10Z)-tetraenoate + H+ + NADPH -> 8(R)-hydroxy-hexadeca-(2E,6E,10Z)-trienoate + NADP+ | mitochondria | 1.3.1.34 | DECR1 or DECR2 | 11356170
MAR01177 | 8(R)-hydroxy-hexadeca-(2E,6E,10Z)-trienoate + H2O -> 3(S),8(R)-dihydroxy-(6E,10Z)-hexadecadienoate | mitochondria | 4.2.1.17 | HADHA and EHHADH and ECHS1 | 11356170
MAR01178 | 3(S),8(R)-dihydroxy-(6E,10Z)-hexadecadienoate + NAD+ -> 3-oxo-8(R)-hydroxy-hexadeca-(6E,10Z)-dienoate + H+ + NADH | mitochondria | 1.1.1.35, 1.1.1.211 | HSD17B10 and HADHA and HADH | 11356170
MAR01179 | 3-oxo-8(R)-hydroxy-hexadeca-(6E,10Z)-dienoate + CoA -> 6(R)-hydroxy-tetradeca-(4E,8Z)-dienoate + acetyl-CoA | mitochondria | 2.3.1.16, 1.1.1.211 | HADHA and HADHB and ACAA2 | 11356170
MAR01180 | 6(R)-hydroxy-tetradeca-(4E,8Z)-dienoate + O2 -> 6(R)-hydroxy-tetradeca-(2E,4E,8Z)-trienoate + H2O2 | mitochondria | 1.3.3.6 | ACOX3 or ACOX1 | 11356170
MAR01181 | 6(R)-hydroxy-tetradeca-(2E,4E,8Z)-trienoate + H+ + NADPH <-> 6(R)-hydroxy-tetradeca-(2E,8Z)-dienoate + NADP+ | mitochondria | 1.3.1.34 | DECR1 or DECR2 | 11356170
MAR01182 | 6(R)-hydroxy-tetradeca-(2E,8Z)-dienoate + H2O -> 3(S),6(R)-dihydroxy-tetradec-(8Z)-enoate | mitochondria | 4.2.1.17 | HADHA and EHHADH and ECHS1 | 11356170
MAR01183 | 3(S),6(R)-dihydroxy-tetradec-(8Z)-enoate + NAD+ -> 3-oxo-6(R)-hydroxy-tetradec-8-cis-enoate + H+ + NADH | mitochondria | 1.1.1.35, 1.1.1.211 | HSD17B10 and HADHA and HADH | 11356170
MAR01184 | 3-oxo-6(R)-hydroxy-tetradec-8-cis-enoate + CoA -> 4(R)-hydroxy-dodec-(6Z)-enoate + acetyl-CoA | mitochondria | 2.3.1.16, 1.1.1.211 | HADHA and HADHB and ACAA2 | 11356170
MAR01221 | 3-oxo-8(S)-hydroxy-hexadeca-(6E,10Z)-dienoate + CoA <-> 6(S)-hydroxy-tetradeca-(4E,8Z)-dienoate + acetyl-CoA | mitochondria | 2.3.1.16, 1.1.1.211 | HADHA and HADHB and ACAA2 | 11356170
MAR01223 | 6(S)-hydroxy-tetradeca-(4E,8Z)-dienoate + O2 -> 6(S)-hydroxy-tetradeca-(2E,4E,8Z)-trienoate + H2O2 | mitochondria | 1.3.3.6 | ACOX3 or ACOX1 | 11356170
MAR01222 | 6(S)-hydroxy-tetradeca-(2E,4E,8Z)-trienoate + H+ + NADPH <-> 6(S)-hydroxy-tetradeca-(2E,8Z)-dienoate + NADP+ | mitochondria | 1.3.1.34 | DECR1 or DECR2 | 11356170
MAR01224 | 6(S)-hydroxy-tetradeca-(2E,8Z)-dienoate + H2O -> 3(S),6(S)-dihydroxy-tetradec-(8Z)-enoate | mitochondria | 4.2.1.17 | HADHA and EHHADH and ECHS1 | 11356170
MAR01225 | 3(S),6(S)-dihydroxy-tetradec-(8Z)-enoate + NAD+ -> 3-oxo-6(S)-hydroxy-tetradec-(8Z)-enoate + H+ + NADH | mitochondria | 1.1.1.35, 1.1.1.211 | HSD17B10 and HADHA and HADH | 11356170
MAR01226 | 3-oxo-6(S)-hydroxy-tetradec-(8Z)-enoate + CoA -> 4(S)-hydroxy-dodec-(6Z)-enoate + acetyl-CoA | mitochondria | 2.3.1.16, 1.1.1.211 | HADHA and HADHB and ACAA2 | 11356170
MAR01216 | 3-oxo-10(S)-hydroxy-octadeca-(6E,8E,12Z)-trienoate + CoA -> 8(S)-hydroxy-hexadeca-(4E,6E,10Z)-trienoate + acetyl-CoA | mitochondria | 2.3.1.16, 1.1.1.211 | HADHA and HADHB and ACAA2 | 11356170
MAR01217 | 8(S)-hydroxy-hexadeca-(4E,6E,10Z)-trienoate + O2 -> 8(S)-hydroxy-hexadeca-(2E,4E,6E,10Z)-tetraenoate + H2O2 | mitochondria | 1.3.3.6 | ACOX3 or ACOX1 | 11356170
MAR01218 | 8(S)-hydroxy-hexadeca-(2E,4E,6E,10Z)-tetraenoate + H+ + NADPH -> 8(S)-hydroxy-hexadeca-(2E,6E,10Z)-trienoate + NADP+ | mitochondria | 1.3.1.34 | DECR1 or DECR2 | 11356170
MAR01219 | 3(S),8(S)-dihydroxy-(6E,10Z)-hexadecadienoate <-> 8(S)-hydroxy-hexadeca-(2E,6E,10Z)-trienoate + H2O | mitochondria | 4.2.1.17 | HADHA and EHHADH and ECHS1 | 11356170
MAR01220 | 3(S),8(S)-dihydroxy-(6E,10Z)-hexadecadienoate + NAD+ <-> 3-oxo-8(S)-hydroxy-hexadeca-(6E,10Z)-dienoate + H+ + NADH | mitochondria | 1.1.1.35, 1.1.1.211 | HSD17B10 and HADHA and HADH | 11356170